One subsystem of AGORA2 Staphylococcus aureus M1063, a genome-scale metabolic model of Staphylococcus aureus M1063, version 2.01: 9 reactions and 6 genes.

1. 6-phospho-beta-galactosidase, EC 3.2.1.85
   H2O + Lactose 6-phosphate <-> 6-Phospho-D-galactose + D-glucose  (cytosol)

2. 6-phospho-beta-galactosidase, EC 3.2.1.85
   H2O + Lactose 6-phosphate <-> 6-Phospho-D-galactose + beta D-glucose  (cytosol)
   Genes: U5G_RS05930

3. galactose-6-phosphate isomerase, EC 5.3.1.26
   6-Phospho-D-galactose <-> D-Tagatose 6-phosphate  (cytosol)

4. Galactitol-1-phosphate dehydrogenase, EC 1.1.1.251
   Galactitol 1-phosphate + NAD+ <-> H+ + NADH + D-Tagatose 6-phosphate  (cytosol)
   Genes: U5G_RS09635

5. Galactokinase, EC 2.7.1.6
   ATP + D-Galactose -> ADP + D-galactopyranose 1-phosphate + H+  (cytosol)

6. UDPglucose-Hexose-1-Phosphate Uridylyltransferase, EC 2.7.7.12
   D-galactopyranose 1-phosphate + UDPglucose <-> D-Glucose 1-phosphate + UDP-D-galactose(2-)  (cytosol)

7. UTP-Glucose-1-Phosphate Uridylyltransferase, EC 2.7.7.9
   D-Glucose 1-phosphate + H+ + UTP <-> Diphosphate + UDPglucose  (cytosol)
   Genes: U5G_RS07420

8. UDPglucose 4-Epimerase, EC 5.1.3.2
   UDPglucose <-> UDP-D-galactose(2-)  (cytosol)
   Genes: U5G_RS09040 or U5G_RS09215

9. Tagatose-bisphosphate aldolase, EC 4.1.2.40
   D-Tagatose 1,6-biphosphate <-> Dihydroxyacetone phosphate + Glyceraldehyde 3-phosphate  (cytosol)
   Genes: U5G_RS05945

Genes: U5G_RS05930, U5G_RS07420, U5G_RS09635, U5G_RS05945, U5G_RS09040, U5G_RS09215

Subsystem: Galactose metabolism